# 2-Acyl-sn-glycero-3-phosphoethanolamine (N-C14:0) metabolism (SMP0693297)

Organism: Cetobacterium somerae ATCC BAA-474
Category: Metabolite Pathway / Metabolic
Propagated by homology from SMP0653515

## Summary
The metabolism of 1-Acyl-sn-glycero-3-phosphoethanolamine compounds represents a tightly coordinated sequence of biosynthetic and degradative processes that connect lipid metabolism with central carbon pathways such as glycolysis. The pathway typically begins with the formation of glycerol 3-phosphate, generated through the NADPH-dependent reduction of dihydroxyacetone phosphate (DHAP) by glycerol-3-phosphate dehydrogenase, linking the lipid pathway to glycolytic intermediates. This glycerol 3-phosphate then serves as a foundational scaffold for phospholipid biosynthesis. In the first acylation step, glycerol-3-phosphate acyltransferase transfers an acyl group from a corresponding acyl-CoA (such as lauroyl-, myristoyl-, or palmitoyl-CoA) to the sn-1 position, producing a lysophosphatidic acid (LysoPA) species. A second acyl chain, typically unsaturated, is added at the sn-2 position by 1-acylglycerol-3-phosphate O-acyltransferase, forming a fully acylated phosphatidic acid (PA). This PA is then activated by CDP-diglyceride synthetase using cytidine triphosphate (CTP) to yield CDP-diacylglycerol (CDP-DG), a key intermediate in the biosynthesis of phospholipids. Through the action of phosphatidylserine synthase, L-serine is incorporated to form phosphatidylserine (PS), which is subsequently decarboxylated by phosphatidylserine decarboxylase to produce phosphatidylethanolamine (PE). This PE can then undergo N-acylation of its ethanolamine headgroup, catalyzed by phospholipase A1, which transfers an additional acyl group (often saturated) from an acyl-CoA to form 1-Acyl-sn-glycero-3-phosphoethanolamine (N-acyl-PE). At this point, the N-acyl-PE molecule may function as a membrane-associated signaling or structural lipid. However, it can also be routed back into central metabolism. Glycerophosphoryl diester phosphodiesterase hydrolyzes the compound to yield 1-acyl-sn-glycerol 3-phosphate, ethanolamine, and a proton. The liberated ethanolamine is further catabolized by ethanolamine ammonia-lyase, which converts it into acetaldehyde and ammonia. Acetaldehyde is then oxidized by acetaldehyde dehydrogenase in the presence of NAD⁺ and Coenzyme A to form acetyl-CoA, a core metabolic intermediate that feeds directly into the TCA cycle or glycolysis via the acetyl-CoA.